Pathway: Pentose phosphate pathway - Pseudomonas aeruginosa PAO1-VE2
KEGG pathway paei00030
Organism: Pseudomonas aeruginosa PAO1-VE2 (Prokaryotes > Bacteria > other Gammaproteobacteria > Pseudomonas)
Genes are placed on KEGG's reference pathway by orthology. The organism may not use every step.
Class: Metabolism > Carbohydrate metabolism

The pentose phosphate pathway is a process of glucose turnover that produces NADPH as reducing equivalents and pentoses as essential parts of nucleotides. There are two different phases in the pathway. One is irreversible oxidative phase in which glucose-6P is converted to ribulose-5P by oxidative decarboxylation, and NADPH is generated. The other is reversible non-oxidative phase in which phosphorylated sugars are interconverted to generate xylulose-5P, ribulose-5P, and ribose-5P. Phosphoribosyl pyrophosphate (PRPP) formed from ribose-5P is an activated compound used in the biosynthesis of histidine and purine/pyrimidine nucleotides. This pathway map also shows the Entner-Doudoroff pathway where 6-P-gluconate is dehydrated and then cleaved into pyruvate and glyceraldehyde-3P.

## Pentose phosphate pathway, non-oxidative phase, fructose-6P => ribose-5P (module M00007, complete in this genome)
1. D-Fructose 6-phosphate + D-Glyceraldehyde 3-phosphate <=> D-Erythrose 4-phosphate + D-Xylulose 5-phosphate (R01067, EC 2.2.1.1). Catalysed by transketolase: tkt (N296_561).
2. D-Erythrose 4-phosphate + D-Fructose 6-phosphate <=> Sedoheptulose 7-phosphate + D-Glyceraldehyde 3-phosphate. Sedoheptulose 7-phosphate + D-Glyceraldehyde 3-phosphate <=> D-Erythrose 4-phosphate + D-Fructose 6-phosphate (R08575, EC 2.2.1.2). Catalysed by transaldolase: tal (N296_2896).
3. Sedoheptulose 7-phosphate + D-Glyceraldehyde 3-phosphate <=> D-Ribose 5-phosphate + D-Xylulose 5-phosphate (R01641, EC 2.2.1.1). Catalysed by transketolase: tkt.
4. D-Xylulose 5-phosphate <=> D-Ribulose 5-phosphate. D-Ribulose 5-phosphate <=> D-Xylulose 5-phosphate (R01529, EC 5.1.3.1). Catalysed by ribulose-phosphate 3-epimerase: rpe (N296_622).
5. D-Ribulose 5-phosphate <=> D-Ribose 5-phosphate. D-Ribose 5-phosphate <=> D-Ribulose 5-phosphate (R01056, EC 5.3.1.6). Catalysed by ribose 5-phosphate isomerase A: rpiA (N296_338).

## Entner-Doudoroff pathway, glucose-6P => glyceraldehyde-3P + pyruvate (module M00008, complete in this genome)
1. beta-D-Glucose 6-phosphate => D-Glucono-1,5-lactone 6-phosphate. beta-D-Glucose 6-phosphate + NADP+ <=> D-Glucono-1,5-lactone 6-phosphate + NADPH + H+ (R02736, EC 1.1.1.363, 1.1.1.49). Catalysed by glucose-6-phosphate 1-dehydrogenase: zwf (N296_3294), zwf (N296_5626).
2. D-Glucono-1,5-lactone 6-phosphate => 6-Phospho-D-gluconate. D-Glucono-1,5-lactone 6-phosphate + H2O <=> 6-Phospho-D-gluconate (R02035, EC 3.1.1.31). Catalysed by 6-phosphogluconolactonase: pgl (N296_3293); 6-phosphogluconolactonase: N296_4336.
3. 6-Phospho-D-gluconate => 2-Dehydro-3-deoxy-6-phospho-D-gluconate. 6-Phospho-D-gluconate <=> 2-Dehydro-3-deoxy-6-phospho-D-gluconate + H2O (R02036, EC 4.2.1.12). Catalysed by phosphogluconate dehydratase: edd (N296_3305).
4. 2-Dehydro-3-deoxy-6-phospho-D-gluconate <=> D-Glyceraldehyde 3-phosphate + Pyruvate (R05605, EC 4.1.2.14). Catalysed by 2-dehydro-3-deoxyphosphogluconate aldolase / (4S)-4-hydroxy-2-oxoglutarate aldolase: eda (N296_3240), eda (N296_3292).

## Pentose phosphate pathway (Pentose phosphate cycle) (module M00004, partly present)
1. beta-D-Glucose 6-phosphate => D-Glucono-1,5-lactone 6-phosphate. Reaction R02736 (zwf), as in step 1 of module M00008. Alternatively: beta-D-Glucose 6-phosphate + NAD+ <=> D-Glucono-1,5-lactone 6-phosphate + NADH + H+ (R10907, EC 1.1.1.363). Catalysed by glucose-6-phosphate 1-dehydrogenase: zwf.
2. D-Glucono-1,5-lactone 6-phosphate => 6-Phospho-D-gluconate. Reaction R02035 (pgl, N296_4336), as in step 2 of module M00008.
3. 6-Phospho-D-gluconate => D-Ribulose 5-phosphate. Reaction R01528 or R10221. No gene is listed for this step.
4. D-Ribulose 5-phosphate <=> D-Xylulose 5-phosphate. Reaction R01529 (rpe), as in step 4 of module M00007.
5. From the product of step 3: D-Ribulose 5-phosphate <=> D-Ribose 5-phosphate. Reaction R01056 (rpiA), as in step 5 of module M00007.
6. D-Ribose 5-phosphate + D-Xylulose 5-phosphate <=> Sedoheptulose 7-phosphate + D-Glyceraldehyde 3-phosphate. Reaction R01641 (tkt), as in step 3 of module M00007.
7. Sedoheptulose 7-phosphate + D-Glyceraldehyde 3-phosphate <=> D-Erythrose 4-phosphate + D-Fructose 6-phosphate. Reaction R08575 (tal), as in step 2 of module M00007.
8. D-Erythrose 4-phosphate + D-Xylulose 5-phosphate <=> D-Fructose 6-phosphate + D-Glyceraldehyde 3-phosphate. Reaction R01067 (tkt), as in step 1 of module M00007.
9. D-Fructose 6-phosphate <=> alpha-D-Glucose 6-phosphate. alpha-D-Glucose 6-phosphate <=> D-Fructose 6-phosphate (R13199, EC 5.3.1.9). Catalysed by glucose-6-phosphate isomerase: N296_4896.
10. alpha-D-Glucose 6-phosphate <=> beta-D-Glucose 6-phosphate (R02739, EC 5.3.1.9). Catalysed by glucose-6-phosphate isomerase: N296_4896.

## Further reactions
* D-Fructose 1,6-bisphosphate <=> D-Glyceraldehyde 3-phosphate. D-Fructose 1,6-bisphosphate <=> Glycerone phosphate + D-Glyceraldehyde 3-phosphate (R01068, EC 4.1.2.13). Catalysed by fructose-bisphosphate aldolase, class II: fba (N296_568).
* D-Ribose 5-phosphate <=> 5-Phospho-alpha-D-ribose 1-diphosphate. ATP + D-Ribose 5-phosphate <=> AMP + 5-Phospho-alpha-D-ribose 1-diphosphate (R01049, EC 2.7.6.1). Catalysed by ribose-phosphate pyrophosphokinase: prs (N296_4826).
* 6-Phospho-D-gluconate => 6-Phospho-2-dehydro-D-gluconate. 6-Phospho-D-gluconate + NAD+ <=> 6-Phospho-2-dehydro-D-gluconate + NADH + H+ (R02032, EC 1.1.1.43). Catalysed by phosphogluconate 2-dehydrogenase: N296_2336.
* 6-Phospho-D-gluconate => 6-Phospho-2-dehydro-D-gluconate. 6-Phospho-D-gluconate + NADP+ <=> 6-Phospho-2-dehydro-D-gluconate + NADPH + H+ (R02034, EC 1.1.1.43). Catalysed by phosphogluconate 2-dehydrogenase: N296_2336.
* D-Glyceraldehyde 3-phosphate => 3-Phospho-D-glycerate. D-Glyceraldehyde 3-phosphate + NADP+ + H2O <=> 3-Phospho-D-glycerate + NADPH + H+ (R01058, EC 1.2.1.9). Catalysed by glyceraldehyde-3-phosphate dehydrogenase (NADP+): N296_2397.
* D-Fructose 1,6-bisphosphate => D-Fructose 6-phosphate. D-Fructose 1,6-bisphosphate + H2O <=> D-Fructose 6-phosphate + Orthophosphate (R00762, EC 3.1.3.11). Catalysed by fructose-1,6-bisphosphatase I: N296_5283.
* alpha-D-Glucose 6-phosphate <=> beta-D-Fructose 6-phosphate (R02740, EC 5.3.1.9). Catalysed by glucose-6-phosphate isomerase: N296_4896.
* D-Gluconic acid => 6-Phospho-D-gluconate. ATP + D-Gluconic acid <=> ADP + 6-Phospho-D-gluconate (R01737, EC 2.7.1.12). Catalysed by gluconokinase: N296_2394.
* D-Gluconic acid <=> 2-Keto-D-gluconic acid. D-Gluconic acid + NADP+ <=> 2-Keto-D-gluconic acid + NADPH + H+ (R01739, EC 1.1.1.215). Catalysed by glyoxylate/hydroxypyruvate/2-ketogluconate reductase: N296_4025.
* 2-Keto-D-gluconic acid => 6-Phospho-2-dehydro-D-gluconate. ATP + 2-Keto-D-gluconic acid <=> ADP + 6-Phospho-2-dehydro-D-gluconate (R02658, EC 2.7.1.13). Catalysed by dehydrogluconokinase: N296_2334.
* D-Gluconic acid => 2-Keto-D-gluconic acid. D-Gluconic acid + FAD <=> 2-Keto-D-gluconic acid + FADH2 (R01741, EC 1.1.99.3). Catalysed by gluconate 2-dehydrogenase alpha chain: N296_2338; gluconate 2-dehydrogenase gamma chain: N296_2337; gluconate 2-dehydrogenase (acceptor) , cytochrome c subunit: N296_2339.
* D-Glycerate => 2-Phospho-D-glycerate. D-Glycerate + ATP <=> 2-Phospho-D-glycerate + ADP (R08572, EC 2.7.1.165). Catalysed by glycerate 2-kinase: N296_1541.
* D-Ribose <=> D-Ribose 5-phosphate. ATP + D-Ribose <=> ADP + D-Ribose 5-phosphate (R01051, EC 2.7.1.15). Catalysed by ribokinase: rbsK (N296_2012).
* alpha-D-Ribose 1-phosphate <=> D-Ribose 5-phosphate (R01057, EC 5.4.2.2). Catalysed by phosphomannomutase / phosphoglucomutase: algC (N296_5502).
* 2-Amino-2-deoxy-D-gluconate => 2-Dehydro-3-deoxy-D-gluconate. 2-Amino-2-deoxy-D-gluconate <=> 2-Dehydro-3-deoxy-D-gluconate + Ammonia (R01544, EC 4.3.1.9). Catalysed by glucosaminate ammonia-lyase: trxB (N296_876).
* Deoxyribose <=> 2-Deoxy-D-ribose 5-phosphate. 2-Deoxy-D-ribose 5-phosphate + ADP <=> Deoxyribose + ATP (R02750, EC 2.7.1.15). Catalysed by ribokinase: rbsK.
* D-Glucose => D-Glucono-1,5-lactone. D-Glucose + Ubiquinone <=> D-Glucono-1,5-lactone + Ubiquinol (R06620, EC 1.1.5.2). Catalysed by quinoprotein glucose dehydrogenase: N296_2363.
* D-Ribose 1,5-bisphosphate => 5-Phospho-alpha-D-ribose 1-diphosphate. D-Ribose 1,5-bisphosphate + ATP <=> 5-Phospho-alpha-D-ribose 1-diphosphate + ADP (R06836, EC 2.7.4.23). Catalysed by ribose 1,5-bisphosphokinase: phnN (N296_3493).

## Modules complete in this genome
* PRPP biosynthesis, ribose-5P => PRPP (M00005)
* Pentose phosphate pathway, non-oxidative phase, fructose-6P => ribose-5P (M00007)
* Entner-Doudoroff pathway, glucose-6P => glyceraldehyde-3P + pyruvate (M00008)
